CoA synthesis in Staphylococcus aureus M1481
Subsystem of AGORA2 Staphylococcus aureus M1481, a genome-scale metabolic model of Staphylococcus aureus M1481, version 2.01. It holds 11 reactions and 10 genes.

1. acyl-carrier protein synthase, EC 2.7.8.7
   apoprotein + Coenzyme A => acyl carrier protein + proton + adenosine 3,5-bismonophosphate(4-)  (cytosol)
   Genes: UEA_RS11855

2. 3-methyl-2-oxobutanoate hydroxymethyltransferase, EC 2.1.2.11
   3-methyl-2-oxobutanoate + Water + 5,10-Methylenetetrahydrofolate => 2-Dehydropantoate + 5,6,7,8-Tetrahydrofolate  (cytosol)
   Genes: 1158497.3.2065.peg

3. 2-dehydropantoate 2-reductase, EC 1.1.1.169
   2-Dehydropantoate + proton + Nicotinamide adenine dinucleotide phosphate - reduced => Nicotinamide adenine dinucleotide phosphate + (R)-Pantoate  (cytosol)
   Genes: 1158497.3.1911.peg or 1158497.3.2066.peg

4. pantothenate synthase, EC 6.3.2.1
   beta-alanine + ATP + (R)-Pantoate => AMP + proton + (R)-Pantothenate + Diphosphate  (cytosol)
   Genes: 1158497.3.2064.peg

5. Pantothenate Kinase, EC 2.7.1.33
   ATP + (R)-Pantothenate => D-4-Phosphopantothenate + ADP + proton  (cytosol)
   Genes: 1158497.3.1601_8.peg

6. Phosphopantothenate-Cysteine Ligase, EC 6.3.2.-, 6.3.2.5
   D-4-Phosphopantothenate + ATP + L-cysteine => N-((R)-4-Phosphopantothenoyl)-L-cysteine + AMP + proton + Diphosphate  (cytosol)
   Genes: UEA_RS07310

7. Phosphopantothenoylcysteine Decarboxylase, EC 4.1.1.36
   N-((R)-4-Phosphopantothenoyl)-L-cysteine + proton => Carbon dioxide + Pantetheine 4-phosphate  (cytosol)
   Genes: 1158497.3.643.peg

8. Phosphopantetheine Adenylyltransferase (Ec 2.7.7.3)
   ATP + proton + Pantetheine 4-phosphate => Dephospho-CoA + Diphosphate  (cytosol)
   Genes: 1158497.3.553_15.peg

9. Dephospho Coenzyme A Kinase, EC 2.7.1.24
   ATP + Dephospho-CoA => ADP + Coenzyme A + proton  (cytosol)
   Genes: 1158497.3.1123_12.peg

10. ATP:Pantothenate 4-Phosphotransferase, EC 2.7.1.33
   ATP + pantetheine <=> ADP + proton + Pantetheine 4-phosphate  (cytosol)
   Genes: 1158497.3.1601_8.peg

11. (R)-4-Phosphopantothenate:L-Cysteine Ligase Ec:6.3.2.5
   D-4-Phosphopantothenate + CTP + L-cysteine => N-((R)-4-Phosphopantothenoyl)-L-cysteine + CMP + proton + Diphosphate  (cytosol)
   Genes: 1158497.3.643.peg

Genes: UEA_RS11855, 1158497.3.1123_12.peg, 1158497.3.1911.peg, 1158497.3.2066.peg, 1158497.3.2065.peg, 1158497.3.2064.peg, 1158497.3.1601_8.peg, 1158497.3.643.peg, UEA_RS07310, 1158497.3.553_15.peg